One subsystem of AGORA2 Escherichia coli BCE001 MS16, a genome-scale metabolic model of Escherichia coli BCE001 MS16, version 2.01: 4 reactions and 9 genes.

reaction | equation | compartment | EC | gene rule | PMID
geranyl-diphosphate diphosphate-lyase [(3R)-linalool-forming] | Geranyl diphosphate + Water <-> (3R)-Linalool + Diphosphate | cytosol | - | WP_000424181.1 or ECBCE001MS16_RS04835 | -
geranial:NAD+ oxidoreductase | Water + Nicotinamide adenine dinucleotide + trans-Citral <-> Geranic acid + 2 proton + Nicotinamide adenine dinucleotide - reduced | cytosol | - | WP_000799956.1 or WP_001289162.1 or ECBCE001MS16_RS19145 | -
3-hydroxy-5-methylhex-4-enoyl-CoA:NAD+ oxidoreductase | 3-Hydroxy-5-methylhex-4-enoyl-CoA + Nicotinamide adenine dinucleotide <-> 5-Methyl-3-oxo-4-hexenoyl-CoA + proton + Nicotinamide adenine dinucleotide - reduced | cytosol | - | ECBCE001MS16_RS21515 or ECBCE001MS16_RS12290 | -
3-hydroxy-3-(4-methylpent-3-en-1-yl)glutaryl-CoA acetate-lyase | 3-Hydroxy-3-(4-methylpent-3-en-1-yl)glutaryl-CoA <-> 7-Methyl-3-oxo-6-octenoyl-CoA + Acetate | cytosol | - | ECBCE001MS16_RS17085 or WP_000224726.1 | -

Genes: WP_000424181.1, ECBCE001MS16_RS04835, WP_000799956.1, WP_001289162.1, ECBCE001MS16_RS19145, ECBCE001MS16_RS21515, ECBCE001MS16_RS12290, ECBCE001MS16_RS17085, WP_000224726.1

Subsystem: Geraniol degradation